One subsystem of 1262829.0 (lanl/friendlyNets), a genome-scale metabolic model of Clostridium sp. CAG:628: 3 reactions.
The model file names no subsystems; reactions are grouped by the subsystem or pathway that their identifiers have in BiGG, VMH, KEGG or MetaCyc, so a group may be only a fragment of its pathway.

1. rxn43975_c0, EC 2.7.1.185
   ATP + Mevalonic acid => (3R)-5-hydroxy-3-methyl-3-(phosphonatooxy)pentanoate + ADP + H+  (cytosol)

2. (R)-mevalonate 3-phosphate 5-hosphotransferase, EC 2.7.1.186
   ATP + (3R)-5-hydroxy-3-methyl-3-(phosphonatooxy)pentanoate => (3R)-3-methyl-3,5-bis(phosphonatooxy)pentanoate + ADP + H+  (cytosol)

3. rxn41263_c0, EC 4.1.1.110
   H+ + (3R)-3-methyl-3,5-bis(phosphonatooxy)pentanoate => Isopentenyl phosphate + Phosphate + CO2  (cytosol)

Subsystem: mevalonate pathway III (archaea)